Anaerotignum_propionicum_DSM_1682_strain_X2_SEED_model (Waschina/gapseqEval): Glycolysis / Gluconeogenesis
Organism: Anaerotignum propionicum DSM 1682
17 reactions and 29 genes.
The model file names no subsystems; reactions are grouped by the subsystem or pathway that their identifiers have in BiGG, VMH, KEGG or MetaCyc, so a group may be only a fragment of its pathway.

1. ITP oxaloacetate carboxy lyase adding ITP phosphoenolpyruvate forming (rxn00519_c0), EC 4.1.1.32
   Oxaloacetate + ITP <=> CO2 + Phosphoenolpyruvate + IDP  (cytosol_0)
   Genes: fig|991789.25.peg.1550 or fig|991789.25.peg.1551

2. ATP pyruvate 2 O phosphotransferase (rxn00148_c0), EC 2.7.1.40
   ATP + Pyruvate <=> ADP + Phosphoenolpyruvate + H+  (cytosol_0)
   Genes: fig|991789.25.peg.2574

3. 2 phospho D glycerate hydro lyase phosphoenolpyruvate forming (rxn00459_c0), EC 4.2.1.11
   2-Phospho-D-glycerate <=> H2O + Phosphoenolpyruvate  (cytosol_0)
   Genes: fig|991789.25.peg.1916 or fig|991789.25.peg.2675 or fig|991789.25.peg.1915

4. D-Glyceraldehyde-3-phosphate:NAD+ oxidoreductase(phosphorylating) (rxn00781_c0), EC 1.2.1.12, 1.2.1.59
   NAD + Phosphate + Glyceraldehyde3-phosphate <=> NADH + H+ + 1,3-Bisphospho-D-glycerate  (cytosol_0)
   Genes: fig|991789.25.peg.2327 or fig|991789.25.peg.2326

5. ATP:3-phospho-D-glycerate 1-phosphotransferase (rxn01100_c0), EC 2.7.2.3
   ATP + 3-Phosphoglycerate <=> ADP + 1,3-Bisphospho-D-glycerate  (cytosol_0)
   Genes: fig|991789.25.peg.2679

6. GTP oxaloacetate carboxy lyase adding GTPphosphoenolpyruvate forming (rxn00305_c0), EC 4.1.1.32
   Oxaloacetate + GTP => CO2 + GDP + Phosphoenolpyruvate  (cytosol_0)
   Genes: fig|991789.25.peg.1550 or fig|991789.25.peg.1551

7. (S)-Lactate:NAD+ oxidoreductase (rxn00499_c0), EC 1.1.1.27
   NAD + L-Lactate <=> NADH + Pyruvate + H+  (cytosol_0)
   Genes: (fig|991789.25.peg.994 or fig|991789.25.peg.78 or fig|991789.25.peg.40) or (fig|991789.25.peg.78 or fig|991789.25.peg.40 or fig|991789.25.peg.994)

8. pyruvate thiamin diphosphate acetaldehydetransferase decarboxylating (rxn00011_c0), EC 1.2.4.1, 2.2.1.6, 4.1.1.1
   Pyruvate + TPP + H+ => CO2 + 2-Hydroxyethyl-ThPP  (cytosol_0)
   Genes: (fig|991789.25.peg.802 and fig|991789.25.peg.803) or (unknown gene and (fig|991789.25.peg.2526 or fig|991789.25.peg.1135))

9. 2-(alpha-Hydroxyethyl)thiamine diphosphate:lipoamide (rxn02342_c0), EC 1.2.4.1
   Lipoamide + 2-Hydroxyethyl-ThPP <=> TPP + S-Acetyldihydrolipoamide  (cytosol_0)
   Genes: unknown gene and (fig|991789.25.peg.1135 or fig|991789.25.peg.2526)

10. acetyl-CoA:enzyme N6-(dihydrolipoyl)lysine S-acetyltransferase (rxn01871_c0), EC 2.3.1.12
   Acetyl-CoA + Dihydrolipoamide <=> CoA + S-Acetyldihydrolipoamide  (cytosol_0)
   Genes: fig|991789.25.peg.2525 or fig|991789.25.peg.2406

11. D glyceraldehyde 3 phosphate aldose ketose isomerase (rxn00747_c0), EC 5.3.1.1
   Glyceraldehyde3-phosphate <=> Glycerone-phosphate  (cytosol_0)
   Genes: fig|991789.25.peg.2677

12. ATP beta D glucose 6 phosphotransferase (rxn01169_c0), EC 2.7.1.1, 2.7.1.2
   ATP + beta-D-Glucose <=> ADP + H+ + beta-D-Glucose 6-phosphate  (cytosol_0)
   Genes: fig|991789.25.peg.744

13. beta-D-Glucose 6-phosphate ketol-isomerase (rxn02380_c0), EC 5.3.1.9
   beta-D-Glucose 6-phosphate <=> D-fructose-6-phosphate  (cytosol_0)
   Genes: fig|991789.25.peg.2954

14. alpha-D-Glucose 6-phosphate ketol-isomerase (rxn01977_c0), EC 5.1.3.15, 5.3.1.9
   D-glucose-6-phosphate <=> beta-D-Glucose 6-phosphate  (cytosol_0)
   Genes: fig|991789.25.peg.2954

15. D-Glucose-1-phosphate:D-glucose-1-phosphate 6-phosphotransferase (rxn00705_c0), EC 2.7.1.41
   2 H+ + 2 Glucose-1-phosphate <=> D-Glucose + alpha-D-glucose-1,6-biphosphate  (cytosol_0)
   Genes: fig|991789.25.peg.1051

16. 2-Phospho-D-glycerate 2,3-phosphomutase (rxn01106_c0), EC 5.4.2.1, 5.4.2.11, 5.4.2.12
   2-Phospho-D-glycerate <=> 3-Phosphoglycerate  (cytosol_0)
   Genes: fig|991789.25.peg.2720 or fig|991789.25.peg.2676

17. Ethanol:NAD+ oxidoreductase (rxn00543_c0), EC 1.1.1.1, 1.1.1.71
   NAD + Ethanol <=> NADH + H+ + Acetaldehyde  (cytosol_0)
   Genes: (fig|991789.25.peg.1058 or fig|991789.25.peg.243 or fig|991789.25.peg.1156 or fig|991789.25.peg.2259 or fig|991789.25.peg.1761) or (fig|991789.25.peg.243 or fig|991789.25.peg.1058 or fig|991789.25.peg.2259 or fig|991789.25.peg.1156 or fig|991789.25.peg.1761)

Genes: fig|991789.25.peg.1135, fig|991789.25.peg.2526, fig|991789.25.peg.1550, fig|991789.25.peg.1551, fig|991789.25.peg.2574, fig|991789.25.peg.2327, fig|991789.25.peg.2326, fig|991789.25.peg.2954, fig|991789.25.peg.994, fig|991789.25.peg.78, fig|991789.25.peg.40, fig|991789.25.peg.2677, fig|991789.25.peg.2525, fig|991789.25.peg.2406, fig|991789.25.peg.744, fig|991789.25.peg.1051, fig|991789.25.peg.2679, fig|991789.25.peg.2720, fig|991789.25.peg.2676, fig|991789.25.peg.1058, fig|991789.25.peg.243, fig|991789.25.peg.1156, fig|991789.25.peg.2259, fig|991789.25.peg.1761, fig|991789.25.peg.802, fig|991789.25.peg.803, fig|991789.25.peg.1916, fig|991789.25.peg.2675, fig|991789.25.peg.1915